Path2Models BMID000000140900: Biotin metabolism
Organism: Hyphomicrobium denitrificans (strain ATCC 51888 / DSM 1869 / NCIB 11706 / TK 0415)
16 reactions and 24 genes.
The model assigns no subsystems; reactions are grouped by the KEGG pathway of their KEGG reaction, so a group may be only a fragment of its pathway. Arrows are two-way because the pipeline did not curate directions.

- H(+) + AMP + Holo-[carboxylase] <=> biotinyl-5'-AMP + Apo-[carboxylase] in the intracellular. Biotinyl-5'-AMP:apo-[carboxylase] ligase (AMP-forming) (EC 6.3.4.10, 6.3.4.11, 6.3.4.15, 6.3.4.9), encoded by Hden_1928.
- H(+) + ATP + biotin <=> diphosphate(3-) + biotinyl-5'-AMP in the intracellular. biotin:CoA ligase (AMP-forming) (EC 6.2.1.11, 6.3.4.10, 6.3.4.11, 6.3.4.15, 6.3.4.9), encoded by Hden_1928.
- diphosphate(3-) + AMP + pimeloyl-CoA(5-) <=> CoA + pimelate(2-) + ATP in the intracellular. 6-Carboxyhyxanoate:CoA ligase (AMP-forming) (EC 6.2.1.14), encoded by MetaCyc_GIWL_3236_MONOMER.
- 2 H(+) + dethiobiotin(1-) + 2 S-adenosyl-L-methionine + 2 e(-) + a sulfur acceptor <=> biotin + 2 5'-deoxyadenosine + 2 L-methionine zwitterion in the intracellular. dethiobiotin:sulfur sulfurtransferase (EC 2.8.1.6), encoded by Hden_0685 or Hden_1773 or Hden_3193.
- 3 H(+) + dethiobiotin(1-) + ADP + phosphate <=> 7,8-diaminononanoate cation + CO(2) + ATP in the intracellular. 7,8-Diaminononanoate:carbon-dioxide cyclo-ligase (EC 6.3.3.3), encoded by Hden_3195 or MetaCyc_GIWL_3237_MONOMER.
- H(+) + L-alanine zwitterion + pimeloyl-CoA(5-) <=> 8-amino-7-oxononanoic acid zwitterion + CoA + CO(2) in the intracellular. 6-Carboxyhexanoyl-CoA:L-alanine C-carboxyhexanoyltransferase (decarboxylating) (EC 2.3.1.47), encoded by Hden_3194 or MetaCyc_GIWL_3236_MONOMER.
- 8-amino-7-oxononanoic acid zwitterion + S-adenosyl-L-methionine <=> 7,8-diaminononanoate cation + S-adenosyl-4-methylthio-2-oxobutanoate in the intracellular. S-Adenosyl-L-methionine:8-amino-7-oxononanoate aminotransferase (EC 2.6.1.62), encoded by Hden_3196 or MetaCyc_GIWL_3238_MONOMER.
- 8-amino-7-oxononanoic acid zwitterion + CO(2) + holo-[acyl-carrier protein] <=> Pimelyl-[acyl-carrier protein] + L-alanine zwitterion in the intracellular. RXN-11484.c (EC 2.3.1.47), encoded by Hden_3194.
- CO(2) + holo-[acyl-carrier protein] + 3-Ketopimeloyl-[acp] methyl ester <=> carboxyacetyl-[acyl-carrier protein] + Glutaryl-[acp] methyl ester in the intracellular. glutaryl-[acp]-methyl-ester:malonyl-[acyl-carrier protein] C-acyltransferase (decarboxylating) (EC 2.3.1.179, 2.3.1.41), encoded by Hden_3506 or Hden_0554 or Hden_0557 or Hden_0558 or Hden_1709.
- H(+) + NADPH + Enoylglutaryl-[acp] methyl ester <=> NADP(+) + Glutaryl-[acp] methyl ester in the intracellular. glutaryl-[acp]-methyl-ester:NADP+ oxidoreductase (EC 1.3.1.10), encoded by Hden_1970 or Hden_2030 or Hden_2051 or Hden_3505.
- H(+) + NADPH + 3-Ketoglutaryl-[acp] methyl ester <=> NADP(+) + 3-Hydroxyglutaryl-[acp] methyl ester in the intracellular. 3-hydroxyglutaryl-[acp]-methyl-ester:NADP+ oxidoreductase (EC 1.1.1.100), encoded by Hden_0561 or Hden_1711 or Hden_2730.
- H2O + Enoylglutaryl-[acp] methyl ester <=> 3-Hydroxyglutaryl-[acp] methyl ester in the intracellular. 3-hydroxyglutaryl-[acp]-methyl-ester hydro-lyase (EC 4.2.1.59), encoded by Hden_0559 or Hden_1908.
- H(+) + NADPH + 3-Ketopimeloyl-[acp] methyl ester <=> NADP(+) + 3-Hydroxypimeloyl-[acp] methyl ester in the intracellular. 3-hydroxypimeloyl-[acp]-methyl-ester:NADP+ oxidoreductase (EC 1.1.1.100), encoded by Hden_0561 or Hden_1711 or Hden_2730.
- H2O + Enoylpimeloyl-[acp] methyl ester <=> 3-Hydroxypimeloyl-[acp] methyl ester in the intracellular. 3-hydroxypimeloyl-[acp]-methyl-ester hydro-lyase (EC 4.2.1.59), encoded by Hden_0559 or Hden_1908.
- H(+) + NADPH + Enoylpimeloyl-[acp] methyl ester <=> Pimelyl-[acyl-carrier protein] methyl ester + NADP(+) in the intracellular. pimelyl-[acyl-carrier protein]-methyl-ester:NADP+ oxidoreductase (EC 1.3.1.10), encoded by Hden_1970 or Hden_2030 or Hden_2051 or Hden_3505.
- CO(2) + holo-[acyl-carrier protein] + 3-Ketoglutaryl-[acp] methyl ester <=> carboxyacetyl-[acyl-carrier protein] + Malonyl-[acp] methyl ester in the intracellular. malonyl-[acyl-carrier protein]-methyl-ester:malonyl-[acyl-carrier protein] C-acyltransferase (EC 2.3.1.179, 2.3.1.41), encoded by Hden_3506 or Hden_0554 or Hden_0557 or Hden_0558 or Hden_1709.